Water-water cycle in Arabidopsis thaliana
Subsystem of Model Exported from COBRA Toolbox (emilpaulitz/PCM), a genome-scale metabolic model of Arabidopsis thaliana. It holds 7 reactions and 50 genes.

- 2 H+, proton + 2 Superoxide <-> O2, oxygen + Hydrogen peroxide in the chloroplast. superoxide:superoxide oxidoreductase (EC 1.15.1.1), encoded by LOC125190425 or LOC125215757. Rhea 20696, 20697; KEGG R00275; MetaNetX MNXR191196.
- O2, oxygen + Reduced ferredoxin -> Oxidized ferredoxin + Superoxide in the chloroplast. Mehler reaction, oxygen reduction from PSI (EC 1.97.1.12), encoded by (psaB_GeneID:54110962_photosystem_I_P700_apoprotein_A2 and psaA_GeneID:54110963_photosystem_I_P700_apoprotein_A1 and psaI_GeneID:54110979_photosystem_I_subunit_VIII and psaJ_GeneID:54110991_photosystem_I_subunit_IX and psaC_GeneID:54111034_photosystem_I_subunit_VII and PSAD-2 and lcl_NC_062967.1_prot_XP_047965202.1_4387 and lcl_NC_062970.1_prot_XP_047947007.1_6203 and PSAF and PSAH2 and PSAG and PSAE-2 and PSI-P and lcl_NC_062967.1_prot_XP_047966744.1_5326 and PSAN) or (psaB_GeneID:54110962_photosystem_I_P700_apoprotein_A2 and psaA_GeneID:54110963_photosystem_I_P700_apoprotein_A1 and psaI_GeneID:54110979_photosystem_I_subunit_VIII and psaJ_GeneID:54110991_photosystem_I_subunit_IX and psaC_GeneID:54111034_photosystem_I_subunit_VII and PSAD-2 and lcl_NC_062967.1_prot_XP_047965202.1_4387 and lcl_NC_062970.1_prot_XP_047947007.1_6203 and PSAF and PSAG and PSAE-2 and PSI-P and PSAH-1 and lcl_NC_062967.1_prot_XP_047966744.1_5326 and PSAN) or (psaB_GeneID:54110962_photosystem_I_P700_apoprotein_A2 and psaA_GeneID:54110963_photosystem_I_P700_apoprotein_A1 and psaI_GeneID:54110979_photosystem_I_subunit_VIII and psaJ_GeneID:54110991_photosystem_I_subunit_IX and psaC_GeneID:54111034_photosystem_I_subunit_VII and PSAD-2 and lcl_NC_062967.1_prot_XP_047965202.1_4387 and lcl_NC_062970.1_prot_XP_047947007.1_6203 and PSAF and PSAH2 and PSAG and PSI-P and lcl_NC_062967.1_prot_XP_047966744.1_5326 and PSAE-1 and PSAN) or (psaB_GeneID:54110962_photosystem_I_P700_apoprotein_A2 and psaA_GeneID:54110963_photosystem_I_P700_apoprotein_A1 and psaI_GeneID:54110979_photosystem_I_subunit_VIII and psaJ_GeneID:54110991_photosystem_I_subunit_IX and psaC_GeneID:54111034_photosystem_I_subunit_VII and lcl_NC_062967.1_prot_XP_047965202.1_4387 and lcl_NC_062970.1_prot_XP_047947007.1_6203 and PSAF and PSAH2 and PSAG and PSAE-2 and PSI-P and PSAD-1 and lcl_NC_062967.1_prot_XP_047966744.1_5326 and PSAN) or (psaB_GeneID:54110962_photosystem_I_P700_apoprotein_A2 and psaA_GeneID:54110963_photosystem_I_P700_apoprotein_A1 and psaI_GeneID:54110979_photosystem_I_subunit_VIII and psaJ_GeneID:54110991_photosystem_I_subunit_IX and psaC_GeneID:54111034_photosystem_I_subunit_VII and PSAD-2 and lcl_NC_062967.1_prot_XP_047965202.1_4387 and lcl_NC_062970.1_prot_XP_047947007.1_6203 and PSAF and PSAG and PSI-P and PSAH-1 and lcl_NC_062967.1_prot_XP_047966744.1_5326 and PSAE-1 and PSAN) or (psaB_GeneID:54110962_photosystem_I_P700_apoprotein_A2 and psaA_GeneID:54110963_photosystem_I_P700_apoprotein_A1 and psaI_GeneID:54110979_photosystem_I_subunit_VIII and psaJ_GeneID:54110991_photosystem_I_subunit_IX and psaC_GeneID:54111034_photosystem_I_subunit_VII and lcl_NC_062967.1_prot_XP_047965202.1_4387 and lcl_NC_062970.1_prot_XP_047947007.1_6203 and PSAF and PSAG and PSAE-2 and PSI-P and PSAH-1 and PSAD-1 and lcl_NC_062967.1_prot_XP_047966744.1_5326 and PSAN) or (psaB_GeneID:54110962_photosystem_I_P700_apoprotein_A2 and psaA_GeneID:54110963_photosystem_I_P700_apoprotein_A1 and psaI_GeneID:54110979_photosystem_I_subunit_VIII and psaJ_GeneID:54110991_photosystem_I_subunit_IX and psaC_GeneID:54111034_photosystem_I_subunit_VII and lcl_NC_062967.1_prot_XP_047965202.1_4387 and lcl_NC_062970.1_prot_XP_047947007.1_6203 and PSAF and PSAH2 and PSAG and PSI-P and PSAD-1 and lcl_NC_062967.1_prot_XP_047966744.1_5326 and PSAE-1 and PSAN) or (psaB_GeneID:54110962_photosystem_I_P700_apoprotein_A2 and psaA_GeneID:54110963_photosystem_I_P700_apoprotein_A1 and psaI_GeneID:54110979_photosystem_I_subunit_VIII and psaJ_GeneID:54110991_photosystem_I_subunit_IX and psaC_GeneID:54111034_photosystem_I_subunit_VII and lcl_NC_062967.1_prot_XP_047965202.1_4387 and lcl_NC_062970.1_prot_XP_047947007.1_6203 and PSAF and PSAG and PSI-P and PSAH-1 and PSAD-1 and lcl_NC_062967.1_prot_XP_047966744.1_5326 and PSAE-1 and PSAN).
- Oxidized ferredoxin + Photon + Reduced plastocyanin -> Reduced ferredoxin + Oxidized plastocyanin in the chloroplast. photosystem I (EC 1.97.1.12), encoded by (psaB_GeneID:54110962_photosystem_I_P700_apoprotein_A2 and psaA_GeneID:54110963_photosystem_I_P700_apoprotein_A1 and psaI_GeneID:54110979_photosystem_I_subunit_VIII and psaJ_GeneID:54110991_photosystem_I_subunit_IX and psaC_GeneID:54111034_photosystem_I_subunit_VII and PSAD-2 and lcl_NC_062967.1_prot_XP_047965202.1_4387 and lcl_NC_062970.1_prot_XP_047947007.1_6203 and PSAF and PSAH2 and PSAG and PSAE-2 and PSI-P and lcl_NC_062967.1_prot_XP_047966744.1_5326 and PSAN) or (psaB_GeneID:54110962_photosystem_I_P700_apoprotein_A2 and psaA_GeneID:54110963_photosystem_I_P700_apoprotein_A1 and psaI_GeneID:54110979_photosystem_I_subunit_VIII and psaJ_GeneID:54110991_photosystem_I_subunit_IX and psaC_GeneID:54111034_photosystem_I_subunit_VII and PSAD-2 and lcl_NC_062967.1_prot_XP_047965202.1_4387 and lcl_NC_062970.1_prot_XP_047947007.1_6203 and PSAF and PSAG and PSAE-2 and PSI-P and PSAH-1 and lcl_NC_062967.1_prot_XP_047966744.1_5326 and PSAN) or (psaB_GeneID:54110962_photosystem_I_P700_apoprotein_A2 and psaA_GeneID:54110963_photosystem_I_P700_apoprotein_A1 and psaI_GeneID:54110979_photosystem_I_subunit_VIII and psaJ_GeneID:54110991_photosystem_I_subunit_IX and psaC_GeneID:54111034_photosystem_I_subunit_VII and PSAD-2 and lcl_NC_062967.1_prot_XP_047965202.1_4387 and lcl_NC_062970.1_prot_XP_047947007.1_6203 and PSAF and PSAH2 and PSAG and PSI-P and lcl_NC_062967.1_prot_XP_047966744.1_5326 and PSAE-1 and PSAN) or (psaB_GeneID:54110962_photosystem_I_P700_apoprotein_A2 and psaA_GeneID:54110963_photosystem_I_P700_apoprotein_A1 and psaI_GeneID:54110979_photosystem_I_subunit_VIII and psaJ_GeneID:54110991_photosystem_I_subunit_IX and psaC_GeneID:54111034_photosystem_I_subunit_VII and lcl_NC_062967.1_prot_XP_047965202.1_4387 and lcl_NC_062970.1_prot_XP_047947007.1_6203 and PSAF and PSAH2 and PSAG and PSAE-2 and PSI-P and PSAD-1 and lcl_NC_062967.1_prot_XP_047966744.1_5326 and PSAN) or (psaB_GeneID:54110962_photosystem_I_P700_apoprotein_A2 and psaA_GeneID:54110963_photosystem_I_P700_apoprotein_A1 and psaI_GeneID:54110979_photosystem_I_subunit_VIII and psaJ_GeneID:54110991_photosystem_I_subunit_IX and psaC_GeneID:54111034_photosystem_I_subunit_VII and PSAD-2 and lcl_NC_062967.1_prot_XP_047965202.1_4387 and lcl_NC_062970.1_prot_XP_047947007.1_6203 and PSAF and PSAG and PSI-P and PSAH-1 and lcl_NC_062967.1_prot_XP_047966744.1_5326 and PSAE-1 and PSAN) or (psaB_GeneID:54110962_photosystem_I_P700_apoprotein_A2 and psaA_GeneID:54110963_photosystem_I_P700_apoprotein_A1 and psaI_GeneID:54110979_photosystem_I_subunit_VIII and psaJ_GeneID:54110991_photosystem_I_subunit_IX and psaC_GeneID:54111034_photosystem_I_subunit_VII and lcl_NC_062967.1_prot_XP_047965202.1_4387 and lcl_NC_062970.1_prot_XP_047947007.1_6203 and PSAF and PSAG and PSAE-2 and PSI-P and PSAH-1 and PSAD-1 and lcl_NC_062967.1_prot_XP_047966744.1_5326 and PSAN) or (psaB_GeneID:54110962_photosystem_I_P700_apoprotein_A2 and psaA_GeneID:54110963_photosystem_I_P700_apoprotein_A1 and psaI_GeneID:54110979_photosystem_I_subunit_VIII and psaJ_GeneID:54110991_photosystem_I_subunit_IX and psaC_GeneID:54111034_photosystem_I_subunit_VII and lcl_NC_062967.1_prot_XP_047965202.1_4387 and lcl_NC_062970.1_prot_XP_047947007.1_6203 and PSAF and PSAH2 and PSAG and PSI-P and PSAD-1 and lcl_NC_062967.1_prot_XP_047966744.1_5326 and PSAE-1 and PSAN) or (psaB_GeneID:54110962_photosystem_I_P700_apoprotein_A2 and psaA_GeneID:54110963_photosystem_I_P700_apoprotein_A1 and psaI_GeneID:54110979_photosystem_I_subunit_VIII and psaJ_GeneID:54110991_photosystem_I_subunit_IX and psaC_GeneID:54111034_photosystem_I_subunit_VII and lcl_NC_062967.1_prot_XP_047965202.1_4387 and lcl_NC_062970.1_prot_XP_047947007.1_6203 and PSAF and PSAG and PSI-P and PSAH-1 and PSAD-1 and lcl_NC_062967.1_prot_XP_047966744.1_5326 and PSAE-1 and PSAN). KEGG R09542; MetaNetX MNXR112961.
- Hydrogen peroxide + Ascorbate -> 2 H2O, water + Dehydroascorbate in the chloroplast. L-ascorbate:hydrogen-peroxide oxidoreductase (EC 1.11.1.11), encoded by LOC125207187 or lcl_NC_062966.1_prot_XP_047962382.1_3792. KEGG R00644; MetaNetX MNXR191907.
- 2 H2O, water [chloroplast] + 4 H+, proton [chloroplast] + 4 Photon [chloroplast] + 2 Plastoquinone-9 [chloroplast] -> O2, oxygen [chloroplast] + 2 Plastoquinol-9 [chloroplast] + 4 H+, proton [thylakoidLumen]. photosystem II (EC 1.10.3.9), encoded by ((lcl_NC_062965.1_prot_XP_047956993.1_6134 or lcl_NC_062970.1_prot_XP_047950839.1_1621 or psbA_GeneID:54111059_photosystem_II_protein_D1) and psbK_GeneID:54110935_photosystem_II_protein_K and psbI_GeneID:54110936_photosystem_II_protein_I and psbM_GeneID:54110950_photosystem_II_protein_M and psbD_GeneID:54110955_photosystem_II_protein_D2 and psbC_GeneID:54110956_photosystem_II_CP43_chlorophyll_apoprotein and psbZ_GeneID:54110958_photosystem_II_protein_Z and psbJ_GeneID:54110983_photosystem_II_protein_J and psbL_GeneID:54110984_photosystem_II_protein_L and psbF_GeneID:54110985_photosystem_II_cytochrome_b559_beta_subunit and psbE_GeneID:54110986_photosystem_II_cytochrome_b559_alpha_subunit and psbB_GeneID:54110996_photosystem_II_CP47_chlorophyll_apoprotein and psbT_GeneID:54111060_photosystem_II_protein_T and psbN_GeneID:54110998_photosystem_II_protein_N and psbH_GeneID:54110999_photosystem_II_phosphoprotein and PSBP-1 and NPQ4 and PSBY and PSBR and PSBX and PSBW and PSBTN and PSBO2 and PSBQ-2) or ((lcl_NC_062965.1_prot_XP_047956993.1_6134 or lcl_NC_062970.1_prot_XP_047950839.1_1621 or psbA_GeneID:54111059_photosystem_II_protein_D1) and psbK_GeneID:54110935_photosystem_II_protein_K and psbI_GeneID:54110936_photosystem_II_protein_I and psbM_GeneID:54110950_photosystem_II_protein_M and psbD_GeneID:54110955_photosystem_II_protein_D2 and psbC_GeneID:54110956_photosystem_II_CP43_chlorophyll_apoprotein and psbZ_GeneID:54110958_photosystem_II_protein_Z and psbJ_GeneID:54110983_photosystem_II_protein_J and psbL_GeneID:54110984_photosystem_II_protein_L and psbF_GeneID:54110985_photosystem_II_cytochrome_b559_beta_subunit and psbE_GeneID:54110986_photosystem_II_cytochrome_b559_alpha_subunit and psbB_GeneID:54110996_photosystem_II_CP47_chlorophyll_apoprotein and psbT_GeneID:54111060_photosystem_II_protein_T and psbN_GeneID:54110998_photosystem_II_protein_N and psbH_GeneID:54110999_photosystem_II_phosphoprotein and PSBP-1 and NPQ4 and PSBY and PSBR and PSBX and PSBW and PSBTN and PSBO2 and PSBQA) or ((lcl_NC_062965.1_prot_XP_047956993.1_6134 or lcl_NC_062970.1_prot_XP_047950839.1_1621 or psbA_GeneID:54111059_photosystem_II_protein_D1) and psbK_GeneID:54110935_photosystem_II_protein_K and psbI_GeneID:54110936_photosystem_II_protein_I and psbM_GeneID:54110950_photosystem_II_protein_M and psbD_GeneID:54110955_photosystem_II_protein_D2 and psbC_GeneID:54110956_photosystem_II_CP43_chlorophyll_apoprotein and psbZ_GeneID:54110958_photosystem_II_protein_Z and psbJ_GeneID:54110983_photosystem_II_protein_J and psbL_GeneID:54110984_photosystem_II_protein_L and psbF_GeneID:54110985_photosystem_II_cytochrome_b559_beta_subunit and psbE_GeneID:54110986_photosystem_II_cytochrome_b559_alpha_subunit and psbB_GeneID:54110996_photosystem_II_CP47_chlorophyll_apoprotein and psbT_GeneID:54111060_photosystem_II_protein_T and psbN_GeneID:54110998_photosystem_II_protein_N and psbH_GeneID:54110999_photosystem_II_phosphoprotein and PSBP-1 and NPQ4 and PSBY and PSBR and PSBX and PSBW and PSBTN and PSBQ-2 and PSBO1) or ((lcl_NC_062965.1_prot_XP_047956993.1_6134 or lcl_NC_062970.1_prot_XP_047950839.1_1621 or psbA_GeneID:54111059_photosystem_II_protein_D1) and psbK_GeneID:54110935_photosystem_II_protein_K and psbI_GeneID:54110936_photosystem_II_protein_I and psbM_GeneID:54110950_photosystem_II_protein_M and psbD_GeneID:54110955_photosystem_II_protein_D2 and psbC_GeneID:54110956_photosystem_II_CP43_chlorophyll_apoprotein and psbZ_GeneID:54110958_photosystem_II_protein_Z and psbJ_GeneID:54110983_photosystem_II_protein_J and psbL_GeneID:54110984_photosystem_II_protein_L and psbF_GeneID:54110985_photosystem_II_cytochrome_b559_beta_subunit and psbE_GeneID:54110986_photosystem_II_cytochrome_b559_alpha_subunit and psbB_GeneID:54110996_photosystem_II_CP47_chlorophyll_apoprotein and psbT_GeneID:54111060_photosystem_II_protein_T and psbN_GeneID:54110998_photosystem_II_protein_N and psbH_GeneID:54110999_photosystem_II_phosphoprotein and PSBP-1 and NPQ4 and PSBY and PSBR and PSBX and PSBW and PSBTN and PSBQA and PSBO1). KEGG R09503; MetaNetX MNXR112923.
- 2 Monodehydroascorbate <-> Ascorbate + Dehydroascorbate in the chloroplast. rxn02280 (EC 1.11.1.11), encoded by LOC125207187 or lcl_NC_062966.1_prot_XP_047962382.1_3792. KEGG R03186; MetaNetX MNXR191896.
- Hydrogen peroxide + 2 Ascorbate -> 2 H2O, water + 2 Monodehydroascorbate in the chloroplast. L-ascorbate peroxidase (EC 1.11.1.11), encoded by LOC125207187 or lcl_NC_062966.1_prot_XP_047962382.1_3792. Rhea 30263, 30264; KEGG R09540; MetaNetX MNXR191867.